1702221.0 (lanl/friendlyNets): Terpenoid backbone biosynthesis
Organism: Faecalibaculum rodentium
12 reactions and 8 genes.
The model file names no subsystems; reactions are grouped by the subsystem or pathway that their identifiers have in BiGG, VMH, KEGG or MetaCyc, so a group may be only a fragment of its pathway.

1. 1-Deoxy-D-xylulose-5-phosphate isomeroreductase (rxn03958_c0), EC 1.1.1.267
   2-C-methyl-D-erythritol4-phosphate + NADP <-> 1-deoxy-D-xylulose5-phosphate + NADPH + H+  (cytosol)
   Genes: dxr

2. CTP: 2-C-Methyl-D-erythritol 4-phosphate cytidylyltransferase (rxn03907_c0), EC 2.7.7.60
   CTP + 2-C-methyl-D-erythritol4-phosphate -> PPi + 4--cytidine5-diphospho-2-C-methyl-D-erythritol  (cytosol)
   Genes: ispD

3. ATP:4-(Cytidine 5'-diphospho)-2-C-methyl-D-erythritol 2-phosphotransferase (rxn03908_c0), EC 2.7.1.148
   4--cytidine5-diphospho-2-C-methyl-D-erythritol + ATP -> ADP + H+ + 2-phospho-4--cytidine5-diphospho-2-C-methyl-D-erythritol  (cytosol)
   Genes: ispE

4. 2-Phospho-4-(cytidine 5'-diphospho)-2-C-methyl-D-erythritol CMP-lyase (cyclizing) (rxn03910_c0), EC 4.6.1.12
   2-phospho-4--cytidine5-diphospho-2-C-methyl-D-erythritol <-> 2-C-methyl-D-erythritol2-4-cyclodiphosphate + CMP  (cytosol)
   Genes: ispF

5. (E)-4-hydroxy-3-methylbut-2-en-1-yl-diphosphate:oxidized ferredoxinoxidoreductase (hydrating) (rxn14070_c0), EC 1.17.7.1
   2 H+ + 2-C-methyl-D-erythritol2-4-cyclodiphosphate + 2 Reducedferredoxin -> H2O + 1-Hydroxy-2-methyl-2-butenyl 4-diphosphate + 2 Oxidizedferredoxin  (cytosol)

6. 1-hydroxy-2-methyl-2-(E)-butenyl 4-diphosphate reductase (dmpp) (rxn08352_c0), EC 1.17.1.2
   1-Hydroxy-2-methyl-2-butenyl 4-diphosphate + NADH + H+ -> H2O + NAD + DMAPP  (cytosol)
   Genes: ispH

7. Isopentenyl-diphosphate delta3-delta2-isomerase (rxn00830_c0), EC 5.3.3.2
   Isopentenyldiphosphate <-> DMAPP  (cytosol)
   Genes: aalo17_RS08550

8. Dimethylallyl-diphosphate:isopentenyl-diphosphate (rxn01213_c0), EC 2.5.1.1
   Isopentenyldiphosphate + DMAPP -> PPi + H+ + Geranyldiphosphate  (cytosol)

9. Geranyl-diphosphate:isopentenyl-diphosphate geranyltrans-transferase (rxn01466_c0), EC 2.5.1.10
   Geranyldiphosphate + Isopentenyldiphosphate -> PPi + H+ + Farnesyldiphosphate  (cytosol)
   Genes: aalo17_RS05540

10. (2E,6E)-farnesyl-diphosphate:isopentenyl-diphosphate farnesyltranstransferase (adding 4 isopentenyl units) (rxn16108_c0), EC 2.5.1.30
   4 Isopentenyldiphosphate + Farnesyldiphosphate -> 4 PPi + 4 H+ + all-trans-Heptaprenyl diphosphate  (cytosol)
   Genes: aalo17_RS08915

11. isopentenyl-diphosphate:NAD(P)+ oxidoreductase (rxn04113_c0), EC 1.17.1.2
   NADPH + H+ + 1-Hydroxy-2-methyl-2-butenyl 4-diphosphate -> H2O + NADP + Isopentenyldiphosphate  (cytosol)
   Genes: ispH

12. (2E,6E)-farnesyl-diphosphate:isopentenyl-diphosphate cistransferase (adding 8 isopentenyl units) (rxn04308_c0), EC 2.5.1.31
   7 Isopentenyldiphosphate + trans,trans,cis-Geranylgeranyl diphosphate -> 7 PPi + 7 H+ + Bactoprenyl diphosphate  (cytosol)

Genes: dxr, aalo17_RS08550, ispF, ispE, ispH, ispD, aalo17_RS05540, aalo17_RS08915